EMBL GEMs Fulvimarina pelagi HTCC2506: Glycine and Serine Metabolism
Organism: Fulvimarina pelagi HTCC2506
10 reactions and 11 genes.
The model file names no subsystems; reactions are grouped by the subsystem or pathway that their identifiers have in BiGG, VMH, KEGG or MetaCyc, so a group may be only a fragment of its pathway.

1. Alanine glyoxylate aminotransferase  irreversible (AGTi), EC 2.6.1.44
   L-Alanine + Glyoxylate <-> Glycine + Pyruvate  (cytosol)
   Genes: WP_007066472.1

2. Glycine hydroxymethyltransferase, reversible (GHMT2r), EC 2.1.2.1
   L-Serine + 5,6,7,8-Tetrahydrofolate <-> Glycine + H2O + 5,10-Methylenetetrahydrofolate  (cytosol)
   Genes: WP_007066713.1

3. D-serine dehydrogenase (DSERDHr)
   NADP+ + D-Serine <-> 2-Aminomalonate semialdehyde + H+ + NADPH  (cytosol)
   Genes: WP_007065520.1

4. L-serine dehydrogenase (LSERDHr), EC 1.1.1.276
   NADP+ + L-Serine <-> 2-Aminomalonate semialdehyde + H+ + NADPH  (cytosol)
   Genes: WP_007065520.1

5. Glycerate kinase (GLYCK2), EC 2.7.1.31
   ATP + (R)-Glycerate -> D-Glycerate 2-phosphate + ADP + H+  (cytosol)
   Genes: WP_081448257.1

6. Phosphoglycerate dehydrogenase (PGCD), EC 1.1.1.95
   3-Phospho-D-glycerate + NAD+ -> 3-Phosphohydroxypyruvate + H+ + NADH  (cytosol)
   Genes: WP_007065329.1 or WP_007066824.1 or WP_040489199.1

7. Phosphoserine transaminase (PSERT), EC 2.6.1.52
   3-Phosphohydroxypyruvate + L-Glutamate -> 2-Oxoglutarate + O-Phospho-L-serine  (cytosol)
   Genes: WP_007066826.1

8. Phosphoserine phosphatase (L-serine) (PSP_L), EC 3.1.3.3
   H2O + O-Phospho-L-serine -> Phosphate + L-Serine  (cytosol)
   Genes: WP_007068270.1

9. L-serine deaminase (SERD_L), EC 4.3.1.19
   L-Serine -> Ammonium + Pyruvate  (cytosol)
   Genes: WP_007065613.1 or WP_007068051.1

10. L-threonine dehydrogenase (THRD), EC 1.1.1.103
   NAD+ + L-Threonine -> L-2-Amino-3-oxobutanoate + H+ + NADH  (cytosol)